AGORA 1.03 Citrobacter youngae ATCC 29220: Nitrogen metabolism
Organism: Citrobacter youngae ATCC 29220
9 reactions and 24 genes.

1. carbamate hydro-lyase (CBMTHL2)
   Carbamate + 2 H+ ⇌ CO2 + Ammonium  (cytosol)

2. Respiratory nitrate reductase, periplasmic (Menaquinol) (NO3rPmq)
   Menaquinol 8 [cytosol] + Nitrate [extracellular space] → H2O [extracellular space] + Menaquinone 8 [cytosol] + Nitrite [extracellular space]
   Genes: CIT292_06273 and CIT292_06274 and CIT292_06275 and CIT292_06276 and CIT292_06277

3. Ammonia-forming cytochrome c nitrite reductase, periplasmic (Menaquinol) (NO2rPmq)
   2 H+ [extracellular space] + 3 Menaquinol 8 [cytosol] + Nitrite [extracellular space] → 2 H2O [extracellular space] + 3 Menaquinone 8 [cytosol] + Ammonium [extracellular space]
   Genes: CIT292_11135 and CIT292_11134 and CIT292_11133 and CIT292_11132

4. Ammonia-forming cytochrome c nitrite reductase, periplasmic (Ubiquinol) (NO2rPuq)
   2 H+ [extracellular space] + Nitrite [extracellular space] + 3 Ubiquinol-8 [cytosol] → 2 H2O [extracellular space] + Ammonium [extracellular space] + 3 Ubiquinone-8 [cytosol]
   Genes: CIT292_11135 and CIT292_11134 and CIT292_11133 and CIT292_11132

5. Respiratory nitrate reductase, periplasmic (Ubiquinol) (NO3rPuq)
   Nitrate [extracellular space] + Ubiquinol-8 [cytosol] → H2O [extracellular space] + Nitrite [extracellular space] + Ubiquinone-8 [cytosol]
   Genes: CIT292_06273 and CIT292_06274 and CIT292_06275 and CIT292_06276 and CIT292_06277

6. nitric oxide dioxygenase (NODOx), EC 1.14.12.17
   NADH + 2 Nitric oxide + 2 O2 → H+ + NAD+ + 2 Nitrate  (cytosol)
   Genes: 500640.5.peg.2813

7. Nitrate reductase (Ubiquinol-8) (NO3R1)
   2 H+ [cytosol] + Nitrate [cytosol] + Ubiquinol-8 [cytosol] → H2O [cytosol] + 2 H+ [extracellular space] + Nitrite [cytosol] + Ubiquinone-8 [cytosol]
   Genes: (500640.5.peg.1610 and 500640.5.peg.1611 and 500640.5.peg.1612 and 500640.5.peg.1613) or (500640.5.peg.1832 and 500640.5.peg.1833 and 500640.5.peg.1834 and 500640.5.peg.1835) or (500640.5.peg.2359 and 500640.5.peg.2360 and 500640.5.peg.2361 and 500640.5.peg.2362 and 500640.5.peg.2363)

8. Nitrate reductase (Menaquinol-8) (NO3R2)
   2 H+ [cytosol] + Menaquinol 8 [cytosol] + Nitrate [cytosol] → H2O [cytosol] + 2 H+ [extracellular space] + Menaquinone 8 [cytosol] + Nitrite [cytosol]
   Genes: (500640.5.peg.1610 and 500640.5.peg.1611 and 500640.5.peg.1612 and 500640.5.peg.1613) or (500640.5.peg.1832 and 500640.5.peg.1833 and 500640.5.peg.1834 and 500640.5.peg.1835) or 500640.5.peg.2363 or 500640.5.peg.397

9. nitric oxide dioxygenase (NODOy), EC 1.14.12.17
   NADPH + 2 Nitric oxide + 2 O2 → H+ + NADP+ + 2 Nitrate  (cytosol)
   Genes: 500640.5.peg.2813

Genes: CIT292_11135, CIT292_11134, CIT292_11133, CIT292_11132, 500640.5.peg.1610, 500640.5.peg.1611, 500640.5.peg.1612, 500640.5.peg.1613, 500640.5.peg.1832, 500640.5.peg.1833, 500640.5.peg.1834, 500640.5.peg.1835, 500640.5.peg.2359, 500640.5.peg.2360, 500640.5.peg.2361, 500640.5.peg.2362, 500640.5.peg.2363, 500640.5.peg.397, CIT292_06273, CIT292_06274, CIT292_06275, CIT292_06276, CIT292_06277, 500640.5.peg.2813